1423822.8 (Tjmoutinho/Lactobacillus): Pyrimidine metabolism
Organism: Loigolactobacillus coryniformis subsp. torquens DSM 20004 = KCTC 3535
38 reactions and 41 genes.
The model file names no subsystems; reactions are grouped by the subsystem or pathway that their identifiers have in BiGG, VMH, KEGG or MetaCyc, so a group may be only a fragment of its pathway.

1. ATP:CMP phosphotransferase (rxn00364_c), EC 2.7.4.14, 2.7.4.25
   ATP + CMP + H+ <-> ADP + CDP  (cytosol)
   Genes: 1423822_._8_._peg_._1583

2. 2'-Deoxycytidine diphosphate:oxidized-thioredoxin 2'-oxidoreductase (rxn06076_c), EC 1.17.4.1
   CDP + trdrd -> H2O + dCDP + trdox  (cytosol)
   Genes: 1423822_._8_._peg_._1177 and 1423822_._8_._peg_._1178 and 1423822_._8_._peg_._2498

3. ATP:dCMP phosphotransferase (rxn01219_c), EC 2.7.4.14, 2.7.4.25
   ATP + H+ + dCMP <-> ADP + dCDP  (cytosol)
   Genes: 1423822_._8_._peg_._1583

4. NADPH:oxidized-thioredoxin oxidoreductase (rxn05289_c), EC 1.6.4.5, 1.8.1.9
   NADPH + H+ + trdox <-> NADP + trdrd  (cytosol)
   Genes: 1423822_._8_._peg_._1984 or 1423822_._8_._peg_._2218 or 1423822_._8_._peg_._797

5. 2'-Deoxyuridine 5'-triphosphate:oxydized-thioredoxin 2'-oxidoreductase (rxn05235_c), EC 1.17.4.2
   CTP + trdrd -> H2O + dCTP + trdox  (cytosol)
   Genes: 1423822_._8_._peg_._1108

6. 2'-Deoxyuridine 5'-triphosphate:oxydized-thioredoxin 2'-oxidoreductase (rxn05236_c), EC 1.17.4.2
   UTP + trdrd -> H2O + dUTP + trdox  (cytosol)
   Genes: 1423822_._8_._peg_._1108

7. dUTP nucleotidohydrolase (rxn01519_c), EC 3.6.1.19, 3.6.1.23
   H2O + dUTP -> PPi + 2 H+ + dUMP  (cytosol)
   Genes: 1423822_._8_._peg_._1096 or 1423822_._8_._peg_._32

8. ATP:deoxyuridine 5'-phosphotransferase (rxn01518_c), EC 2.7.1.21
   ATP + Deoxyuridine <-> ADP + H+ + dUMP  (cytosol)
   Genes: 1423822_._8_._peg_._1252

9. ATP:dUMP phosphotransferase (rxn01517_c), EC 2.7.4.4, 2.7.4.9
   ATP + H+ + dUMP <-> ADP + dUDP  (cytosol)
   Genes: 1423822_._8_._peg_._1801

10. 5,10-Methylenetetrahydrofolate:dUMP C-methyltransferase (rxn01520_c), EC 2.1.1.45
   5-10-Methylenetetrahydrofolate + dUMP -> dTMP + Dihydrofolate  (cytosol)
   Genes: 1423822_._8_._peg_._1599

11. ATP:thymidine 5'-phosphotransferase (rxn01143_c), EC 2.7.1.21
   ATP + Thymidine <-> ADP + H+ + dTMP  (cytosol)
   Genes: 1423822_._8_._peg_._1252

12. ATP:dTMP phosphotransferase (rxn01513_c), EC 2.7.4.12, 2.7.4.13, 2.7.4.9
   ATP + H+ + dTMP <-> ADP + dTDP  (cytosol)
   Genes: 1423822_._8_._peg_._1188

13. 2'-Deoxyuridine 5'-diphosphate:oxidized-thioredoxin 2'-oxidoreductase (rxn06075_c), EC 1.17.4.1
   UDP + trdrd -> H2O + dUDP + trdox  (cytosol)
   Genes: 1423822_._8_._peg_._1177 and 1423822_._8_._peg_._1178 and 1423822_._8_._peg_._2498

14. dCMP aminohydrolase (rxn01217_c), EC 3.5.4.12
   H2O + H+ + dCMP -> NH3 + dUMP  (cytosol)
   Genes: 1423822_._8_._peg_._1388

15. Orotidine-5'-phosphate:diphosphate phospho-alpha-D-ribosyl-transferase (rxn01362_c), EC 2.4.2.10
   PRPP + Orotate -> PPi + H+ + Orotidylic acid  (cytosol)
   Genes: 1423822_._8_._peg_._1633 or 1423822_._8_._peg_._1415

16. orotidine-5'-phosphate carboxy-lyase (UMP-forming) (rxn00710_c), EC 4.1.1.23
   H+ + Orotidylic acid -> CO2 + UMP  (cytosol)
   Genes: 1423822_._8_._peg_._1634

17. GTP:uridine 5'-phosphotransferase (rxn00713_c), EC 2.7.1.48
   GTP + Uridine <-> GDP + H+ + UMP  (cytosol)
   Genes: 1423822_._8_._peg_._1847

18. ATP:UMP phosphotransferase (rxn00119_c), EC 2.7.4.14, 2.7.4.22, 2.7.4.4
   ATP + H+ + UMP <-> ADP + UDP  (cytosol)
   Genes: 1423822_._8_._peg_._716 or 1423822_._8_._peg_._1801

19. ATP:uridine 5'-phosphotransferase (rxn00709_c), EC 2.7.1.48
   ATP + Uridine <-> ADP + H+ + UMP  (cytosol)
   Genes: 1423822_._8_._peg_._1847

20. ITP:uridine 5'-phosphotransferase (rxn00715_c), EC 2.7.1.48
   ITP + Uridine <-> H+ + IDP + UMP  (cytosol)
   Genes: 1423822_._8_._peg_._1847

21. ITP:cytidine 5'-phosphotransferase (rxn00707_c), EC 2.7.1.48
   ITP + Cytidine <-> CMP + H+ + IDP  (cytosol)
   Genes: 1423822_._8_._peg_._1583

22. (S)-Dihydroorotate amidohydrolase (rxn01465_c), EC 3.5.2.3
   H2O + S-Dihydroorotate <-> H+ + N-Carbamoyl-L-aspartate  (cytosol)
   Genes: 1423822_._8_._peg_._1639

23. GTP:cytidine 5'-phosphotransferase (rxn00369_c), EC 2.7.1.-, 2.7.1.48
   GTP + Cytidine <-> GDP + CMP + H+  (cytosol)
   Genes: 1423822_._8_._peg_._1847

24. 5,6-Dihydrouracil:NAD+ oxidoreductase (rxn00719_c), EC 1.3.1.1
   NAD + Hydrouracil <-> NADH + H+ + Uracil  (cytosol)
   Genes: 1423822_._8_._peg_._315

25. uracil hydro-lyase (adding D-ribose 5-phosphate;pseudouridine-5'-phosphate-forming) (rxn00776_c), EC 3.2.-.-, 4.2.1.70
   Uracil + ribose-5-phosphate -> H2O + Pseudouridine 5'-phosphate  (cytosol)
   Genes: (1423822_._8_._peg_._1518 or 1423822_._8_._peg_._1643 or 1423822_._8_._peg_._1906 or 1423822_._8_._peg_._2113) and 1423822_._8_._peg_._1578 and 1423822_._8_._peg_._1972

26. UMP:diphosphate phospho-alpha-D-ribosyltransferase (rxn00711_c), EC 2.4.2.9
   Uracil + PRPP -> PPi + H+ + UMP  (cytosol)
   Genes: 1423822_._8_._peg_._1257 and 1423822_._8_._peg_._1642

27. Uridine:phosphate alpha-D-ribosyltransferase (rxn01366_c), EC 2.4.2.2, 2.4.2.3
   Phosphate + Uridine <-> Uracil + Ribose 1-phosphate  (cytosol)
   Genes: 1423822_._8_._peg_._1789

28. UTP:L-glutamine amido-ligase (ADP-forming) (rxn00412_c), EC 6.3.4.2
   H2O + ATP + L-Glutamine + UTP -> ADP + Phosphate + L-Glutamate + CTP + 2 H+  (cytosol)
   Genes: 1423822_._8_._peg_._570 or 1423822_._8_._peg_._2213

29. UTP:ammonia ligase(ADP-forming) (rxn00410_c), EC 6.3.4.2
   ATP + NH3 + UTP <-> ADP + Phosphate + CTP + 2 H+  (cytosol)
   Genes: 1423822_._8_._peg_._570 or 1423822_._8_._peg_._2213

30. hydrogen-carbonate:L-glutamine amido-ligase (ADP-forming, carbamate-phosphorylating) (rxn00414_c), EC 6.3.5.5
   H2O + 2 ATP + L-Glutamine + H2CO3 -> 2 ADP + Phosphate + L-Glutamate + 2 H+ + Carbamoylphosphate  (cytosol)
   Genes: (1423822_._8_._peg_._1637 or 1423822_._8_._peg_._488) and (1423822_._8_._peg_._1638 or 1423822_._8_._peg_._489)

31. Carbamoyl-phosphate:L-aspartate carbamoyltransferase (rxn01018_c), EC 2.1.3.2
   L-Aspartate + Carbamoylphosphate -> Phosphate + H+ + N-Carbamoyl-L-aspartate  (cytosol)
   Genes: 1423822_._8_._peg_._1640

32. ATP:cytidine 5'-phosphotransferase (rxn00365_c), EC 2.7.1.-, 2.7.1.213, 2.7.1.48
   ATP + Cytidine <-> ADP + CMP + H+  (cytosol)
   Genes: 1423822_._8_._peg_._1847

33. UTP:cytidine 5'-phosphotransferase (rxn00368_c), EC 2.7.1.48
   UTP + Cytidine <-> UDP + CMP + H+  (cytosol)
   Genes: 1423822_._8_._peg_._1847

34. Deoxycytidine aminohydrolase (rxn01800_c), EC 3.5.4.14, 3.5.4.5
   H2O + H+ + Deoxycytidine -> NH3 + Deoxyuridine  (cytosol)
   Genes: 1423822_._8_._peg_._1810 or 1423822_._8_._peg_._620

35. 5,6-Dihydrouracil amidohydrolase (rxn01626_c), EC 3.5.2.2
   H2O + Hydrouracil -> H+ + 3-Ureidopropanoate  (cytosol)
   Genes: 1423822_._8_._peg_._894

36. Cytidine aminohydrolase (rxn01368_c), EC 3.5.4.5
   H2O + H+ + Cytidine -> NH3 + Uridine  (cytosol)
   Genes: 1423822_._8_._peg_._1810 or 1423822_._8_._peg_._620

37. 5,6-Dihydrothymine:NAD+ oxidoreductase (rxn01027_c), EC 1.3.1.1
   NAD + Dihydrothymine <-> NADH + H+ + Thymine  (cytosol)
   Genes: 1423822_._8_._peg_._315

38. 5,6-Dihydrothymine amidohydrolase (rxn02190_c), EC 3.5.2.2
   H2O + Dihydrothymine -> H+ + 3-Ureidoisobutyrate  (cytosol)
   Genes: 1423822_._8_._peg_._894